AGORA2 Rhodococcus equi ATCC 33707: genome-scale metabolic model of Rhodococcus equi ATCC 33707 (version 2.01)
AGORA2 reconstructs the metabolism of human-associated microbes: drafts from KBase/ModelSEED refined with the DEMETER pipeline (Heinken et al. 2023, PMID 36658342).

The model has 1494 reactions, 1272 metabolites and 1276 genes. Metabolites by compartment: cytosol 1124, extracellular space 148.

Subsystems (reactions, genes):
- Exchange/demand reaction: 165, 114
- Transport, extracellular: 157, 116
- Fatty acid synthesis: 154, 147
- Glycerophospholipid metabolism: 151, 22
- Nucleotide interconversion: 65, 45
- Cell wall biosynthesis: 52, 31
- Valine, leucine, and isoleucine metabolism: 39, 92
- Vitamin B12 metabolism: 32, 32
- Glycolysis/gluconeogenesis: 30, 61
- Folate metabolism: 30, 27
- Reactions with no subsystem: 28, 59
- Arginine and proline metabolism: 26, 28
- Phenylalanine metabolism: 26, 30
- Methionine and cysteine metabolism: 21, 30
- Citric acid cycle: 20, 26
- Pyruvate metabolism: 20, 42
- NAD metabolism: 19, 19
- Peptide metabolism: 18, 7
- Histidine metabolism: 18, 28
- Glycine, serine, alanine, and threonine metabolism: 17, 43
- Terpenoid backbone biosynthesis: 17, 10
- Pentose phosphate pathway: 17, 21
- Tryptophan metabolism: 15, 34
- Butanoate metabolism: 14, 47
- Purine catabolism: 14, 13
- Vitamin B2 metabolism: 14, 16
- Propanoate metabolism: 13, 71
- Glutamate metabolism: 13, 32
- Pyrimidine synthesis: 13, 14
- CoA synthesis: 12, 12
- Lysine metabolism: 12, 14
- Purine synthesis: 12, 14
- Ubiquinone and other terpenoid-quinone biosynthesis: 11, 12
- Starch and sucrose metabolism: 11, 13
- Pyrimidine catabolism: 11, 8
- Thiamine metabolism: 11, 10
- Glyoxylate and dicarboxylate metabolism: 11, 24
- Vitamin B6 metabolism: 10, 13
- Aminosugar metabolism: 10, 11
- Alanine and aspartate metabolism: 10, 13
- Heme synthesis: 10, 10
- Fructose and mannose metabolism: 10, 11
- Tyrosine metabolism: 9, 27
- Fatty acid oxidation: 9, 23
- Biotin metabolism: 9, 7
- Sulfur metabolism: 9, 25
- Benzoate degradation: 7, 10
- Urea cycle: 7, 9
- Pentose and glucuronate interconversions: 6, 9
- Nitrogen metabolism: 6, 3
- Galactose metabolism: 6, 9
- Beta-alanine metabolism: 5, 13
- Cholesterol metabolism: 5, 5
- Unassigned: 5, 5
- Nucleotide salvage pathway: 4, 4
- Selenoamino acid metabolism: 4, 5
- Inositol phosphate metabolism: 4, 2
- Bile acid metabolism: 3, 4
- Drug metabolism: 3, 1
- Lipopolysaccharide biosynthesis: 3, 3
- Porphyrin and chlorophyll metabolism: 3, 2
- ROS detoxification: 3, 9
- Aminobenzoate degradation: 2, 2
- Glutathione metabolism: 2, 9
- Oxidative phosphorylation: 2, 7
- Nucleotide sugar metabolism: 2, 6
- tRNA Charging: 2, 3
- Miscellaneous: 2, 7
- Squalene and cholesterol synthesis: 2, 2
- Bile acid synthesis: 2, 17
- Ascorbate and aldarate metabolism: 1, 4
- Tetrahydrobiopterin metabolism: 1, 1
- Biosynthesis of siderophore group nonribosomal peptides: 1, 1
- Taurine and hypotaurine metabolism: 1, 1
- O-glycan degradation: 1, 2
- Vitamin A metabolism: 1, 16
- Lipoate metabolism: 1, 1
- Others: 1, 1
- CoA catabolism: 1, 1

Biomass reaction biomass499: 0.0030965 10-Formyltetrahydrofolate + 0.0030965 2-Demethylmenaquinone 8 + 0.0030965 5-Methyltetrahydrofolate + 0.0030965 acyl carrier protein + 0.025011 Peptidoglycan polymer (n subunits) + 0.0030965 Adenosylcobalamin + 0.42793 L-alanine + 0.0030965 S-Adenosyl-L-methionine + 0.2467 L-arginine + 0.20083 L-asparagine + 0.20083 L-aspartate + 40.1102 ATP + 0.0030965 calcium(2+) + 0.0030965 Chloride + 0.010648 cardiolipin (tetraoctadecanoyl, n-C18:0) + 0.010648 cardiolipin (14-methyl-hexadecanoyl, anteiso-C17) + 0.010648 cardiolipin (15-methyl-hexadecanoyl, iso-C17) + 0.0030965 Coenzyme A + 0.0030965 Co2+ + 0.084104 CTP + 0.0030965 Cu2+ + 0.076146 L-cysteine + 0.010006 dATP + 0.022029 dCTP + 0.022029 dGTP + DNA replication + 0.010006 dTTP + 0.0030965 Flavin adenine dinucleotide oxidized + 0.0030965 Fe2+ + 0.0030965 Fe3+ + 0.21909 L-glutamine + 0.21909 L-glutamate + 0.50987 Glycine + 0.001806 glycerol teichoic acid (n=45), linked, unsubstituted + 0.001806 glycerol teichoic acid (n=45), linked, D-ala substituted + 0.001806 glycerol teichoic acid (n=45), linked, glucose substituted + 0.0030965 Reduced glutathione + 0.13541 GTP + 35.5403 Water + 0.079264 L-histidine + 0.2418 L-isoleucine + 0.0030965 potassium + 0.37539 L-leucine + 0.28544 L-lysine + 0.1278 L-methionine + 0.0030965 magnesium + 0.0030965 Mn2+ + 0.0030965 Menaquinone 8 + 0.0030965 Nicotinamide adenine dinucleotide + 0.0030965 Nicotinamide adenine dinucleotide phosphate + 0.010648 phosphatidylethanolamine (dioctadecanoyl, n-C18:0) + 0.010648 Phosphatidylethanolamine (14-methyl-hexadecanoyl, anteiso-C17) + 0.010648 Phosphatidylethanolamine (15-methyl-hexadecanoyl, iso-C17) + 0.010648 Phosphatidylglycerol (dioctadecanoyl, n-C18:0) + 0.010648 Phosphatidylglycerol (14-methyl-hexadecanoyl, anteiso-C17) + 0.010648 Phosphatidylglycerol (15-methyl-hexadecanoyl, iso-C17) + 0.15452 L-phenylalanine + 0.0030965 Protoheme + 0.18435 L-proline + Protein biosynthesis + 0.0030965 Putrescine + 0.0030965 Pyridoxal 5-phosphate + 0.0030965 Ubiquinone-8 + 0.0030965 Riboflavin + RNA transcription + 0.17946 L-serine + 0.0030965 Siroheme + 0.0030965 sulfate + 0.0030965 Spermidine + 0.001885 minor teichoic acid (acetylgalactosamine glucose phosphate, n=30) + 0.0030965 5,6,7,8-Tetrahydrofolate + 0.0030965 Thiamine diphosphate + 0.21107 L-threonine + 0.047202 L-tryptophan + 0.12068 L-tyrosine + 0.025011 Undecaprenyl diphosphate + 0.001806 UDP-D-glucuronate + 0.090832 UTP + 0.35223 L-valine + 0.0030965 Zinc => 0.025011 Peptidoglycan polymer (n-1 subunits) + 40 ADP + 0.0030965 apoprotein + Produced biomass + 0.0030965 Cobinamide + 0.0030965 5,6-Dimethylbenzimidazole + 40 proton + 39.9969 hydrogenphosphate + 0.48459 Diphosphate